One subsystem of iIS312_Epimastigote_20260219_7166 (ranaabarghout/kinGEMs), a genome-scale metabolic model of an organism or community that the file does not name: 8 reactions and 18 genes.
The model file names no subsystems; reactions are grouped by the subsystem or pathway that their identifiers have in BiGG, VMH, KEGG or MetaCyc, so a group may be only a fragment of its pathway.

- ATP C10H12N5O13P3 + 0.01 Phosphatidyl 1D myo inositol L major -> ADP C10H12N5O10P2 + H+ + 0.01 1 Phosphatidyl 1D myo inositol 3 phosphate in the cytosol. 1-phosphatidylinositol 3-kinase, encoded by TCDM_00926 or TCDM_02432 or TCDM_02474 or TCDM_06681 or TCDM_07251 or TCDM_08153 or TCDM_08154.
- ATP C10H12N5O13P3 + 0.01 Phosphatidyl 1D myo inositol L major -> ADP C10H12N5O10P2 + H+ + 0.01 1 Phosphatidyl 1D myo inositol 4 phosphate in the cytosol. Phosphatidylinositol 4-kinase, encoded by TCDM_02509 or TCDM_04322 or TCDM_04323.
- ATP C10H12N5O13P3 + 0.01 1 Phosphatidyl 1D myo inositol 4 phosphate -> ADP C10H12N5O10P2 + H+ + 0.01 Phosphatidylinositol 4 5 bisphosphate in the cytosol. Phosphatidylinositol 4-phosphate 5-kinase, encoded by TCDM_02803 or TCDM_03667. Closed in the default model.
- H2O + 0.01 Phosphatidylinositol 4 5 bisphosphate -> 0.01 1 2 Diacylglycerol L major + H+ + 1D myo Inositol 1 4 5 trisphosphate in the cytosol. 1-phosphatidylinositol-4,5-bisphosphate phosphodiesterase, encoded by TCDM_00733 or TCDM_00734.
- H2O + 1D myo Inositol 1 4 5 trisphosphate -> D myo Inositol 1 4 bisphosphate + Phosphate in the cytosol. Inositol-1,4,5-trisphosphate 5-phosphatase, encoded by TCDM_00697.
- D myo Inositol 1 4 bisphosphate + H2O + 2 H+ -> 1D-myo-Inositol 4-phosphate + Phosphate in the cytosol. D-myo-Inositol-1,4-bisphosphate 1-phosphohydrolase, encoded by TCDM_08573.
- H2O + 1D-myo-Inositol 4-phosphate -> 2 H+ + Myo-Inositol + Phosphate in the cytosol. Myo-inositol 4-phosphatase, encoded by TCDM_03084 or TCDM_05171.
- H2O + 1D-myo-Inositol 3-phosphate -> 2 H+ + Myo-Inositol + Phosphate in the cytosol. Myo-inositol 3-phosphatase, encoded by TCDM_03084 or TCDM_05171.

Subsystem: Inositol phosphate metabolism